One subsystem of AGORA2 Campylobacter jejuni subsp jejuni H22082, a genome-scale metabolic model of Campylobacter jejuni subsp jejuni H22082, version 2.01: 4 reactions and 4 genes.

reaction | equation | compartment | EC | gene rule | PMID
2-Isopentenyl-diphosphate:ATP delta2-isopentenyltransferase | ATP + Dimethylallyl diphosphate + H+ <=> Isopentenyladenosine-5-triphosphate + Diphosphate | cytosol | - | WP_002858587.1 or CJJH22082_RS0108295 | -
O-Acetyl-L-serine acetate-lyase (adding N6-substituted adenine) | O-Acetyl-L-serine + trans-Zeatin <=> Acetate + H+ + Lupinate | cytosol | - | WP_002852215.1 | -
2-Isopentenyl-diphosphate:ADP delta2-isopentenyltransferase | ADP + Dimethylallyl diphosphate + H+ <=> Isopnetenyladenosine-5-diphosphate + Diphosphate | cytosol | - | WP_002858587.1 or CJJH22082_RS0108295 | -
Thiazole tautomerase (TenI) | 2-[(2R,5Z)-2-Carboxy-4-methylthiazol-5(2H)-ylidene]ethyl phosphate <=> 4-Methyl-5-[2-(phosphonooxy)ethyl]-1,3-thiazole-2-carboxylate | cytosol | - | 885274.3.1181_3.peg | -

Genes: WP_002858587.1, CJJH22082_RS0108295, WP_002852215.1, 885274.3.1181_3.peg

Subsystem: Zeatin biosynthesis